Drug metabolism in Homo sapiens (part 1 of 7)
Subsystem of matlab (sysbiolux/ISB705MetabolicNetworkModeling), a genome-scale metabolic model of Homo sapiens. It holds 573 reactions and 55 genes.

- 1'-OH-midazolam-glucuronide [extracellular space] <=> 1'-OH-midazolam-glucuronide [cytosol]. uptake of 1-OH-midazolam-glucuronide into hepatocytes, no gene assigned. PMID 17498391. No transport protein identified, however midazolam has high lipophilicity to diffuse accross biological membranes.
- 1'-OH-midazolam-glucuronide [endoplasmic reticulum] <=> 1'-OH-midazolam-glucuronide [cytosol]. 1HMDGLUCitr, no gene assigned.
- 2 H2O + 2 NAD+ + 2 CoA + 2 FAD + 3'-S-hydroxy-pravastatin-CoA => Oxygen + 2 H+ + 2 NADH + 2 Acetyl Coenzyme A + 2 FADH2 + 3'-S-hydroxy-pravastatin-tetranor-CoA in the mitochondrion. beta oxidation of 3-S-hydroxy-pravastatin-CoA to tatranor-CoA derivative in hepatocytes, mitochondria (EC 1.3.99.-, 4.2.1.17, 1.1.1.211, 2.3.1.16), encoded by ACADVL or HADHA or HADHB. PMID 1680649. 3 cycles of beta oxidation pravastatin metabolite in peroxisomes. Since, exact enzyme not identified, both peroxisomal & mitochondrial reactions has been included. Oxygen added to product side for element balancing.
- 3'-S-hydroxy-pravastatin-tetranor-CoA [mitochondrion] <=> 3'-S-hydroxy-pravastatin-tetranor-CoA [cytosol]. 3HPVSTETCOAitm, no gene assigned.
- 3'-S-hydroxy-pravastatin-tetranor-CoA [peroxisome] <=> 3'-S-hydroxy-pravastatin-tetranor-CoA [cytosol]. 3HPVSTETCOAitx, no gene assigned.
- H2O + 3'-S-hydroxy-pravastatin-tetranor-CoA => H+ + CoA + 3'-S-hydroxy-pravastatin-tetranor in the cytosol. 3HPVSTEThc, no gene assigned.
- H2O [cytosol] + ATP [cytosol] + 3'-S-hydroxy-pravastatin-tetranor [cytosol] => H+ [cytosol] + ADP [cytosol] + Orthophosphate [cytosol] + 3'-S-hydroxy-pravastatin-tetranor [extracellular space]. efflux of 3-S-hydroxy-pravastatin-tetranor into bile, encoded by ABCC2 or ABCG2 or ABCB11. PMID 16714062, 17177112. in contrast to the transporters for exit into hepatic vein not being identified, biliary transporters has been characterized. MRP2, BCRP & BSEP are involved in pravastatin & its metabolites transport into bile.
- 3'-S-hydroxy-pravastatin-tetranor [cytosol] <=> 3'-S-hydroxy-pravastatin-tetranor [extracellular space]. exit of 3-S-hydroxy-pravastatin-tetranor into hepatic vein, no gene assigned. PMID 1680649, 11192473, 9804052, 16714062, 18563955. 12 different pravastatin metabolites has been detected in urine in case of humans, after oral administration of pravastatin. However, for this statin, both urine ; biliary excretion exists. Additionally, pravastatin undergoes extensive enterohepatic circulation, when exit is through biliary route.
- H2O [cytosol] + ATP [cytosol] + 3-hydroxy-acetaminophen [cytosol] => H+ [cytosol] + ADP [cytosol] + Orthophosphate [cytosol] + 3-hydroxy-acetaminophen [extracellular space]. efflux of 3-OH-acetaminophen into hepatic vein, no gene assigned. PMID 1026559, 11215692. The urinary metabolites after a therapeutic dose of paracetamol were identified as free paracetamol, paracetamol sulphate, 3-hydroxy-paracetamol-3-sulphate, 3-methoxy-paracetamol sulphate, paracetamol glucuronide, 3-methoxy-paracetamol glucuronide, paracetamol 3-cysteine conjugate ; paracetamol 3-mercapturate.
- Oxygen + H+ + NADPH + 3-alpha-iso-pravastatin => H2O + NADP+ + 5,6-epoxy-3-alpha-iso-pravastatin in the endoplasmic reticulum. oxidation of 3-alpha-iso-pravastatin to 5,6-epoxy-3-alpha-iso-pravastatin in hepatocytes (EC 1.14.13.-), encoded by CYP3A4. PMID 9929499, 1680649, 9804052, 11192474. CYP3A4 is involved in formation of hydroxy metabolites. Pravastatin yielded 12 different metabolites in urine, when administered orally.
- 5,6-epoxy-3-alpha-iso-pravastatin [endoplasmic reticulum] <=> 5,6-epoxy-3-alpha-iso-pravastatin [cytosol]. 56EPPVSitr, no gene assigned.
- H2O [cytosol] + ATP [cytosol] + 5,6-epoxy-3-alpha-iso-pravastatin [cytosol] => H+ [cytosol] + ADP [cytosol] + Orthophosphate [cytosol] + 5,6-epoxy-3-alpha-iso-pravastatin [extracellular space]. efflux of 5,6-epoxy-3-alpha-iso-pravastatin into bile, encoded by ABCC2 or ABCG2 or ABCB11. PMID 16714062, 17177112. in contrast to the transporters for exit into hepatic vein not being identified, biliary transporters has been characterized. MRP2, BCRP & BSEP are involved in pravastatin & its metabolites transport into bile.
- 5,6-epoxy-3-alpha-iso-pravastatin [cytosol] <=> 5,6-epoxy-3-alpha-iso-pravastatin [extracellular space]. exit of 5,6-epoxy-3-alpha-iso-pravastatin into hepatic vein, no gene assigned. PMID 1680649, 11192473, 9804052, 16714062, 18563955. 12 different pravastatin metabolites has been detected in urine in case of humans, after oral administration of pravastatin. However, for this statin, both urine ; biliary excretion exists. Additionally, pravastatin undergoes extensive enterohepatic circulation, when exit is through biliary route.
- 5-hydroxy-fluvastatin-glucuronide [cytosol] <=> 5-hydroxy-fluvastatin-glucuronide [extracellular space]. exit of 5-hydroxy-fluvastatin-glucuronide into hepatic vein for excretion in urine, no gene assigned. PMID 8104114, 11368292. Minor amounts of the conjugates of 5- ; 6-hydroxy-fluvastatin as well as the 4,5pentanoic acid derivative, the threo-isomer ; the trans-lactone of fluvastatin were detected in plasma.
- H2O + 6'-beta-carboxy-simvastatin-lactone form => H+ + 6'-beta-carboxy-simvastatin-acid form in the cytosol. conversion of 6-beta-carboxy simvastatin lactone to acid form (EC 3.1.1.2), encoded by PON3. PMID 1976071, 9321523. 6-beta-carboxy simvastatin acid has 40% inhibitory action as simvastatin acid for HMG-CoA reductase. Also found in biliary excretion.
- H2O [cytosol] + ATP [cytosol] + 6'-beta-carboxy-simvastatin-acid form [cytosol] => H+ [cytosol] + ADP [cytosol] + Orthophosphate [cytosol] + 6'-beta-carboxy-simvastatin-acid form [extracellular space]. efflux of 6-beta-carboxy-simvastatin-acid form into bile, no gene assigned. PMID 19482594, 16321621, 15497697. Canalicular excretion of biliary constituents is the rate-limiting step of bile formation since biliary constituents are excreted against high concentration gradients into bile. ABC transporters on the canalicular membrane (facing bile) export drugs into the bile. Overlapping substrate specificities between the uptake transporters (OATP family) ; efflux transporters (MRP family) make the vectorial transport of organic anions highly efficient. Similar transport systems also are present in the intestine, renal tubules, ; endothelial cells of the brain capillaries. Further, ABCB1 has been shown t
- 6'-beta-hydroxy-lovastatin lactone form [extracellular space] <=> 6'-beta-hydroxy-lovastatin lactone form [cytosol]. uptake of 6-beta-hydroxy-lovastatin by hepatocytes, no gene assigned. PMID 16714062, 19785645. all statins currently in market are well absorbed from the intestine. Simvastatin ; lovastatin are lipophylic, cross cell membrane by passive diffusion. Additionally, OATP1A2 transport has been inhibited by lovastatin. Specific hepatic transporter for lovastatin & its metabolite uptake has not been identified.
- H2O + 6'-beta-hydroxy-lovastatin lactone form => H+ + 6'-beta-hydroxy-lovastatin-acid form in the cytosol. conversion of lactone form of 6-beta-hydroxy-lovastatin to acid form (EC 3.1.1.2), encoded by PON3. PMID 7905377. The principal route of cytochrome P-450 metabolism in rodents, dog, ; human was hydroxylation at the 6-position. The resulting bioactive 6-hydroxy metabolite, an allylic tertiary carbinol, has been shown to be extremely unstable, undergoing a rapid acid-catalyzed rearrangement to its more stable but inactive 3-hydroxy-iso-i45-isomer.
- 6'-beta-hydroxy-lovastatin-acid form => 3'-hydroxy-iso-delta-4',5'-hydroxy acid form of lovastatin in the cytosol. acid catalyzed rearrangement of 6-beta-hydroxy-lovastatin-acid form, no gene assigned. PMID 7905377. The principal route of cytochrome P-450 metabolism in rodents, dog, ; human was hydroxylation at the 6-position. The resulting bioactive 6-hydroxy metabolite, an allylic tertiary carbinol, has been shown to be extremely unstable, undergoing a rapid acid-catalyzed rearrangement to its more stable but inactive 3-hydroxy-iso-i45-isomer.
- H2O [cytosol] + ATP [cytosol] + 3'-hydroxy-iso-delta-4',5'-hydroxy acid form of lovastatin [cytosol] => H+ [cytosol] + ADP [cytosol] + Orthophosphate [cytosol] + 3'-hydroxy-iso-delta-4',5'-hydroxy acid form of lovastatin [extracellular space]. release of 3-hydroxy-iso-delta-4,5-hydroxy acid form of lovastatin into bile, encoded by ABCB1. for biliary excretion
- 6'-beta-hydroxy-lovastatin-acid form [endoplasmic reticulum] <=> 6'-beta-hydroxy-lovastatin-acid form [cytosol]. 6HLVSTACIDitr, no gene assigned.
- 6'-beta-hydroxy-lovastatin lactone form [endoplasmic reticulum] <=> 6'-beta-hydroxy-lovastatin lactone form [cytosol]. 6HLVSTitr, no gene assigned.
- H2O + 6'-beta-hydroxy-methyl-simvastatin-lactone form => H+ + 6'-beta-hydroxy-methyl-simvastatin-acid form in the cytosol. conversion of 6-beta-hydroxy-methyl simvastatin lactone to acid form (EC 3.1.1.2), encoded by PON3. PMID 1976071, 9321523. 6-beta-hydroxy-methyl simvastatin acid has 90% inhibitory capacity as simvastatin acid form for HMG-CoA reductase. Also found in biliary excretion.
- H2O [cytosol] + ATP [cytosol] + 6'-beta-hydroxy-methyl-simvastatin-acid form [cytosol] => H+ [cytosol] + ADP [cytosol] + Orthophosphate [cytosol] + 6'-beta-hydroxy-methyl-simvastatin-acid form [extracellular space]. efflux of 6-beta-hydroxy-methyl-simvastatin-acid into bile, no gene assigned. PMID 19482594, 16321621, 15497697. Canalicular excretion of biliary constituents is the rate-limiting step of bile formation since biliary constituents are excreted against high concentration gradients into bile. ABC transporters on the canalicular membrane (facing bile) export drugs into the bile. Overlapping substrate specificities between the uptake transporters (OATP family) ; efflux transporters (MRP family) make the vectorial transport of organic anions highly efficient. Similar transport systems also are present in the intestine, renal tubules, ; endothelial cells of the brain capillaries. Further, ABCB1 has been shown t
- 6'-exomethylene-lovastatin lactone form [extracellular space] <=> 6'-exomethylene-lovastatin lactone form [cytosol]. uptake of 6-exomethylene-lovastatin by hepatocytes, no gene assigned. PMID 16714062, 19785645. all statins currently in market are well absorbed from the intestine. Simvastatin ; lovastatin are lipophylic, cross cell membrane by passive diffusion. Additionally, OATP1A2 transport has been inhibited by lovastatin. Specific hepatic transporter for lovastatin & its metabolite uptake has not been identified.
- H2O + 6'-exomethylene-lovastatin lactone form => H+ + 6'-exomethylene-lovastatin-acid form in the cytosol. conversion of lactone form of 6-exomethylene-lovastatin to acid form (EC 3.1.1.2), encoded by PON3. PMID 9929499, 15772423, 1929403. lovastatin is a pro-drug ; is converted from its lactone form to its active open acid form by esterases. Bulky drug substrates such as lovastatin, spironolactone, ; canrenone were hydrolyzed only by PON3. This active form of lovastatin, i.e., hydroxy acid is the potent inhibitor of HMG-CoA reductase (E.C. 1.1.1.34), there by, inhibiting cholesterol biosynthesis (PMID: 1929403).
- H2O [cytosol] + ATP [cytosol] + 6'-exomethylene-lovastatin-acid form [cytosol] => H+ [cytosol] + ADP [cytosol] + Orthophosphate [cytosol] + 6'-exomethylene-lovastatin-acid form [extracellular space]. release of 6-exomethylene-lovastatin-acid form into bile, encoded by ABCB1. for biliary excretion
- 6'-exomethylene-lovastatin-acid form [endoplasmic reticulum] <=> 6'-exomethylene-lovastatin-acid form [cytosol]. 6MELVACIDitr, no gene assigned.
- 6'-exomethylene-lovastatin lactone form [endoplasmic reticulum] <=> 6'-exomethylene-lovastatin lactone form [cytosol]. 6MELVSTitr, no gene assigned.
- 6-hydroxy-fluvastatin-glucuronide [cytosol] <=> 6-hydroxy-fluvastatin-glucuronide [extracellular space]. exit of 6-hydroxy-fluvastatin-glucuronide into hepatic vein for excretion in urine, no gene assigned. PMID 8104114, 11368292. Minor amounts of the conjugates of 5- ; 6-hydroxy-fluvastatin as well as the 4,5pentanoic acid derivative, the threo-isomer ; the trans-lactone of fluvastatin were detected in plasma.
- H2O [cytosol] + ATP [cytosol] + 6-hydroxy-fluvastatin [cytosol] => H+ [cytosol] + ADP [cytosol] + Orthophosphate [cytosol] + 6-hydroxy-fluvastatin [extracellular space]. efflux of 6-hydroxy-fluvastatin into bile for excretion into faeces, no gene assigned. PMID 16046661, 16026004, 11368292. exact ABC transporter not known, but active transport is involved. Biliary transport system involves ATP dependant transporters. Fluvastatin ; its major metabolites are eliminated  primarily via the bile ; recovered in the faeces, with 92  10% of a 10mg oral radiolabelled fluvastatin dose being excreted in the faeces ; 4.9  1.6% in the urine. The predominant metabolites detected in the faeces after single ; multiple oral doses were 5-hydroxy-fluvastatin, 6-hydroxy-fluvastatin ; des-isopropyl-fluvastatin.
- Oxygen + H+ + NADPH + 3-alpha-iso-pravastatin => H2O + NADP+ + 7-hydroxy-3-alpha-iso-pravastatin in the endoplasmic reticulum. oxidation of 3-alpha-iso-pravastatin to 7-hydroxy-3-alpha-iso-pravastatin in hepatocytes (EC 1.14.13.-), encoded by CYP3A4. PMID 9929499, 1680649, 9804052, 11192474. CYP3A4 is involved in formation of hydroxy metabolites. Pravastatin yielded 12 different metabolites in urine, when administered orally.
- 7-hydroxy-3-alpha-iso-pravastatin [endoplasmic reticulum] <=> 7-hydroxy-3-alpha-iso-pravastatin [cytosol]. 7HPVSitr, no gene assigned.
- H2O [cytosol] + ATP [cytosol] + 7-hydroxy-3-alpha-iso-pravastatin [cytosol] => H+ [cytosol] + ADP [cytosol] + Orthophosphate [cytosol] + 7-hydroxy-3-alpha-iso-pravastatin [extracellular space]. efflux of 7-hydroxy-3-alpha-iso-pravastatin into bile, encoded by ABCC2 or ABCG2 or ABCB11. PMID 16714062, 17177112. in contrast to the transporters for exit into hepatic vein not being identified, biliary transporters has been characterized. MRP2, BCRP & BSEP are involved in pravastatin & its metabolites transport into bile.
- 7-hydroxy-3-alpha-iso-pravastatin [cytosol] <=> 7-hydroxy-3-alpha-iso-pravastatin [extracellular space]. exit of 7-hydroxy-3-alpha-iso-pravastatin into hepatic vein, no gene assigned. PMID 1680649, 11192473, 9804052, 16714062, 18563955. 12 different pravastatin metabolites has been detected in urine in case of humans, after oral administration of pravastatin. However, for this statin, both urine ; biliary excretion exists. Additionally, pravastatin undergoes extensive enterohepatic circulation, when exit is through biliary route.
- H+ [extracellular space] + allopurinol [extracellular space] => H+ [cytosol] + allopurinol [cytosol]. uptake of allopurinol by the enterocytes, encoded by SLC28A3. PMID 17655371. concentrative nuceloside transporters transport nucleosides ; their derivatives like allopurinol ; 5-flurouracil, ; are located at the apical surface of the enterocytes
- H2O + Oxygen + allopurinol => Hydrogen Peroxide + oxypurinol in the cytosol. oxidation of allopurinol to oxypurinol in hepatocytes (EC 1.17.3.2, 1.2.3.1), encoded by XDH or AOX1. PMID 17655371. catalyzed by xanthine oxidase or aldehyde oxidoreductase. Approximately 90mg of oxypurinol formed from 100mg of allopurinol.
- oxypurinol + udp-ribose => H+ + Uridine Diphosphate + oxypurinol-1-riboside in the cytosol. conjugation of oxypurinol to oxypurinol-1-riboside, no gene assigned. PMID 17655371. conjugation with ribose, via participation of udp-ribose, occurs non-enzymatically. One proton added to product side for element & charge balance.
- oxypurinol-1-riboside [cytosol] <=> oxypurinol-1-riboside [extracellular space]. release of oxypurinol-1-riboside into hepatic vein, no gene assigned. PMID 17655371. no gene identified for this transport. However, the ribosides of allopurinol ; oxypurinol, are excreted in urine ;, like oxypurinol, they should accumulate in patients with renal failure. There are, however, no data on the CLR values of the ribosides.
- oxypurinol + udp-ribose => H+ + Uridine Diphosphate + oxypurinol-7-riboside in the cytosol. conjugation of oxypurinol to oxypurinol-7-riboside, no gene assigned. PMID 17655371. conjugation with ribose, via participation of udp-ribose, occurs non-enzymatically. One proton added to product side for element & charge balance.
- oxypurinol-7-riboside [cytosol] <=> oxypurinol-7-riboside [extracellular space]. release of oxypurinol-7-riboside into hepatic vein, no gene assigned. PMID 17655371. no gene identified for this transport. However, the ribosides of allopurinol ; oxypurinol, are excreted in urine ;, like oxypurinol, they should accumulate in patients with renal failure. There are, however, no data on the CLR values of the ribosides.
- oxypurinol [extracellular space] <=> oxypurinol [cytosol]. uptake of oxypurinol by hepatocytes, encoded by SLC22A7. PMID 17655371. OAT2 transporter mediated uptake of drugs at the sinusoidal membrane. Operates in an antiport system, however, counter ion species remains unknown.
- H+ [cytosol] + oxypurinol [cytosol] <=> H+ [extracellular space] + oxypurinol [extracellular space]. release of oxypurinol into portal blood, no gene assigned. PMID 17655371. release into the portal blood, same as allopurinol
- allopurinol [extracellular space] <=> allopurinol [cytosol]. uptake of allopurinol by the hepatocytes, encoded by SLC22A7. PMID 17655371. OAT2 transporter mediated uptake of drugs at the sinusoidal membrane. Operates in an antiport system, however, counter ion species remains unknown.
- Sodium [extracellular space] + allopurinol [extracellular space] => Sodium [cytosol] + allopurinol [cytosol]. uptake of allopurinol by the enterocytes, encoded by SLC28A1 or SLC28A2 or SLC28A3. PMID 14625347, 17722647. concentrative nuceloside transporters transport nucleosides ; their derivatives like allopurinol ; 5-flurouracil, ; are located at the apical surface of the enterocytes
- AM1Ac (cyclosporine) [cytosol] <=> AM1Ac (cyclosporine) [extracellular space]. efflux of AM1Ac-cyclosporine into hepatic vein, no gene assigned. PMID 1788988, 8361996, 8595701, 3276417, 9626758. No transport protein has been identified. Hepatic ABCB1 transporter is inhibited by cyclosporine. In rat studies,  Cyclosporine A entered hepatocytes by passive diffusion ; was secreted by p-glycoprotein (PMID: 9626758).
- H2O [cytosol] + ATP [cytosol] + AM1c-glucuronide (cyclosporine) [cytosol] => H+ [cytosol] + ADP [cytosol] + Orthophosphate [cytosol] + AM1c-glucuronide (cyclosporine) [extracellular space]. efflux of AM1c-glucuronide into bile, no gene assigned. PMID 8361996, 8595701, 3276417, 1788988, 9626758. No transport protein has been identified. Hepatic ABCB1 transporter is inhibited by cyclosporine. In rat studies,  Cyclosporine A entered hepatocytes by passive diffusion ; was secreted by p-glycoprotein (PMID: 9626758).
- S-carboxy ibuprofen glucuronide [cytosol] <=> S-carboxy ibuprofen glucuronide [extracellular space]. release of S-carboxy ibuprofen glucuronide into hepatic vein, no gene assigned. PMID 9515184. In 3 patients with rheumatoid arthritis receiving ibuprofen 600mg  daily for 5 weeks, 44% of the dose was excreted in urine within 24 hours; 8% was excreted as hydroxy buprofen ; 28% as carboxy ibuprofen. In 3 males given an oral dose of ibuprofen 200mg, 25% of the dose was excreted as hydroxy ibuprofen (free ; conjugated), 34% as carboxy ibuprofen (free ; conjugated) ; no unchanged ibuprofen could be detected.
- deoxy-fluvastatin-dinor [cytosol] <=> deoxy-fluvastatin-dinor [extracellular space]. exit of deoxy-fluvastatin-dinor into hepatic vein for excretion in urine, no gene assigned. PMID 8104114, 11368292. Minor amounts of the conjugates of 5- ; 6-hydroxy-fluvastatin as well as the 4,5pentanoic acid derivative, the threo-isomer ; the trans-lactone of fluvastatin were detected in plasma.
- H2O [cytosol] + ATP [cytosol] + N-desisopropyl-fluvastatin [cytosol] => H+ [cytosol] + ADP [cytosol] + Orthophosphate [cytosol] + N-desisopropyl-fluvastatin [extracellular space]. efflux of N-desisopropyl-fluvastatin into bile for excretion into faeces, no gene assigned. PMID 16046661, 16026004, 11368292. exact ABC transporter not known, but active transport is involved. Biliary transport system involves ATP dependant transporters. Fluvastatin ; its major metabolites are eliminated  primarily via the bile ; recovered in the faeces, with 92  10% of a 10mg oral radiolabelled fluvastatin dose being excreted in the faeces ; 4.9  1.6% in the urine. The predominant metabolites detected in the faeces after single ; multiple oral doses were 5-hydroxy-fluvastatin, 6-hydroxy-fluvastatin ; des-isopropyl-fluvastatin.
- H2O [cytosol] + ATP [cytosol] + 31-O-Desmethyl,19-Hydroxy,37, 39-Epoxy-tacrolimus [cytosol] => H+ [cytosol] + ADP [cytosol] + Orthophosphate [cytosol] + 31-O-Desmethyl,19-Hydroxy,37, 39-Epoxy-tacrolimus [extracellular space]. efflux of 31-O-Desmethyl,19-Hydroxy,37, 39-Epoxy-tacrolimus into bile, no gene assigned. PMID 10348790, 17965516, 12190331, 7534100. During an 11-day period, 78 to 95% of the oral dose was excreted predominantly in the feces (urinary excretion accounted for less than 3% of total radioactivity). In both urine ; feces, only trace amounts of unchanged drug were detected (0.3 ; 0.5%, respectively) indicating extensive metabolism. These data indicate that bile is the principal route of elimination. Renal clearance accounts for less than 1% of the total body clearance, suggesting that renal impairment is unlikely to affect the disposition of tacrolimus. The metabolites found in blood were demethyl-tacrolimus ; demethyl-hydroxy-ta
- 31-O-Desmethyl,19-Hydroxy,37, 39-Epoxy-tacrolimus [cytosol] => 31-O-Desmethyl,19-Hydroxy,37, 39-Epoxy-tacrolimus [extracellular space]. exit of 31-O-Desmethyl,19-Hydroxy,37, 39-Epoxy-tacrolimus into hepatic vein, no gene assigned. PMID 10348790, 17965516, 12190331, 7534100. During an 11-day period, 78 to 95% of the oral dose was excreted predominantly in the feces (urinary excretion accounted for less than 3% of total radioactivity). In both urine ; feces, only trace amounts of unchanged drug were detected (0.3 ; 0.5%, respectively) indicating extensive metabolism. These data indicate that bile is the principal route of elimination. Renal clearance accounts for less than 1% of the total body clearance, suggesting that renal impairment is unlikely to affect the disposition of tacrolimus. The metabolites found in blood were demethyl-tacrolimus ; demethyl-hydroxy-ta
- des-isopropyl-dihydro-fluvastatin-tetranor-glucuronide [cytosol] <=> des-isopropyl-dihydro-fluvastatin-tetranor-glucuronide [extracellular space]. exit of des-isopropyl-dihydro-fluvastatin-tetranor-glucuronide into hepatic vein for excretion in urine, no gene assigned. PMID 8104114, 11368292. Minor amounts of the conjugates of 5- ; 6-hydroxy-fluvastatin as well as the 4,5pentanoic acid derivative, the threo-isomer ; the trans-lactone of fluvastatin were detected in plasma.
- des-isopropyl-dihydro-fluvastatin-tetranor [cytosol] <=> des-isopropyl-dihydro-fluvastatin-tetranor [extracellular space]. exit of des-isopropyl-dihydro-fluvastatin-tetranor into hepatic vein for excretion in urine, no gene assigned. PMID 8104114, 11368292. Minor amounts of the conjugates of 5- ; 6-hydroxy-fluvastatin as well as the 4,5pentanoic acid derivative, the threo-isomer ; the trans-lactone of fluvastatin were detected in plasma.
- H2O [cytosol] + ATP [cytosol] + glucuronide-conjugate of 3-methoxy-acetaminophen [cytosol] => H+ [cytosol] + ADP [cytosol] + Orthophosphate [cytosol] + glucuronide-conjugate of 3-methoxy-acetaminophen [extracellular space]. efflux of glucuronide-conjugate of 3-methoxy-acetaminophen into hepatic vein, no gene assigned. PMID 1026559, 11215692. The urinary metabolites after a therapeutic dose of paracetamol were identified as free paracetamol, paracetamol sulphate, 3-hydroxy-paracetamol-3-sulphate, 3-methoxy-paracetamol sulphate, paracetamol glucuronide, 3-methoxy-paracetamol glucuronide, paracetamol 3-cysteine conjugate ; paracetamol 3-mercapturate.
- H2O [cytosol] + ATP [cytosol] + glucuronide-thiomethyl-acetaminophen conjugate [cytosol] => H+ [cytosol] + ADP [cytosol] + Orthophosphate [cytosol] + glucuronide-thiomethyl-acetaminophen conjugate [extracellular space]. efflux of glucuronide-thiomethyl-acetaminophen conjugate into hepatic vein, no gene assigned. PMID 1026559, 11215692. The urinary metabolites after a therapeutic dose of paracetamol were identified as free paracetamol, paracetamol sulphate, 3-hydroxy-paracetamol-3-sulphate, 3-methoxy-paracetamol sulphate, paracetamol glucuronide, 3-methoxy-paracetamol glucuronide, paracetamol 3-cysteine conjugate ; paracetamol 3-mercapturate.
- Urate [cytosol] + ibuprofen-R [extracellular space] <=> Urate [extracellular space] + ibuprofen-R [cytosol]. uptake of ibuprofen-R into hepatocytes, no gene assigned. PMID 9918568, 21389119, 10462545, 18309312, 12883891. precise transporter has not been identified for heptic uptake. In rats sodium independant uptake is seen. In humans OATP1B1 ; OATP1B3 do not mediate ibuprofen uptake, however, these NSAIDs may influence allosterically the uptake of antibiotics ; statins. OAT1 transporter mediates ibuprofen uptake at the basolateral surface in renal epithelial cells (PMID: 18309312), dectected weakly in liver as well (PMID: 10462545). OAT1 transporter is an antiporter mediating uptake of organic anion (drugs) ; efflux of dicarboxylate ion (uric acid) (PMID: 12883891).
- ATP + CoA + ibuprofen-R => AMP + Diphosphate + ibuprofen-CoA-R form in the cytosol. thioesterification of ibuprofen_R in hepatocytes (EC 6.2.1.3), encoded by ACSL1. PMID 10725307, 1859831, 8381432, 18988084. Chiral inversion of ibuprofen from R to S form involves conversion to CoA form, followed by its hydrolysis.
- ibuprofen-CoA-R form <=> ibuprofen-CoA-S form in the cytosol. chiral conversion of R to S form of iburpofen in hepatocytes (EC 5.1.99.4), encoded by AMACR. PMID 8381432, 19949916. Chiral inversion of ibuprofen from R to S form involves conversion to CoA form, followed by its hydrolysis.
- H2O + ibuprofen-CoA-S form => H+ + CoA + ibuprofen-S in the cytosol. hydrolysis of ibuprofen-CoA in hepatocytes (EC 3.1.2.2, 3.1.2.27, 3.1.2.-), encoded by ACOT2 or ACOT4 or ACOT8 or ACOT11. PMID 9299485. Chiral inversion of ibuprofen from R to S form involves conversion to CoA form, followed by its hydrolysis.
- H2O [cytosol] + ATP [cytosol] + ibuprofen-S [cytosol] => H+ [cytosol] + ADP [cytosol] + Orthophosphate [cytosol] + ibuprofen-S [extracellular space]. biliary excretion of ibuprofen from hepatocytes, no gene assigned. PMID 20032540, 2300543. Biliary excretion is a major mode of elimination of ibuprofen ; its metabolites in rats (Dietzel et al., 1990) but excretion by this route in humans is much more limited, ; less than 1 per cent of a dose of ibuprofen is excreted in bile in humans (Schneider et al., 1990). Therefore, this neither represents a major route of excretion of ibuprofen nor, if inhibited, is it likely to contribute to the toxicity of ibuprofen. Usually, ABC associated transporters function at the canalicular surface of hepatocytes. MRP4 has been found to be inhibited by ibuprofen (PMID: 20032540). Upon infusion of bil
- Urate [cytosol] + ibuprofen-S [extracellular space] <=> Urate [extracellular space] + ibuprofen-S [cytosol]. uptake of ibuprofen-S into hepatocytes, no gene assigned. PMID 9918568, 21389119, 10462545, 18309312, 12883891. precise transporter has not been identified for heptic uptake. In rats sodium independant uptake is seen. In humans OATP1B1 ; OATP1B3 do not mediate ibuprofen uptake, however, these NSAIDs may influence allosterically the uptake of antibiotics ; statins. OAT1 transporter mediates ibuprofen uptake at the basolateral surface in renal epithelial cells (PMID: 18309312), dectected weakly in liver as well (PMID: 10462545). OAT1 transporter is an antiporter mediating uptake of organic anion (drugs) ; efflux of dicarboxylate ion (uric acid) (PMID: 12883891).
- ibuprofen-S [extracellular space] <=> ibuprofen-S [cytosol]. passive diffusion of ibuprofen_S, no gene assigned. PMID 20726987. diffusion of R-ibuprofen into the enterocytes. In rat jejunum, SLC16A1 & hPEPT1 transporters (PMID: 20726987).
- ibuprofen-S [cytosol] <=> ibuprofen-S [endoplasmic reticulum]. IBUP Sitr, no gene assigned.
- Uridine-5'-Diphosphate-Glucuronate + ibuprofen-S => Uridine Diphosphate + ibuprofen acyl glucuronide in the endoplasmic reticulum. glucuronidation of ibuprofen in hepatocytes (EC 2.4.1.17), encoded by UGT1A3 or UGT1A9 or UGT2B7. PMID 21862693, 11154740, 10836148, 20926620. one of the most important phase 2 drug emtabolic reaction, that is used in easy excretion of the drug. Liver is the most important site for ibuproen glucurnidation. Additionally, ibuprofen-S & R forms can aslo be metabolized to acyl glucosides, however, the exact fate of these is unknown (PMID: 21862693).
- ibuprofen acyl glucuronide [endoplasmic reticulum] <=> ibuprofen acyl glucuronide [cytosol]. IBUPGLUCitr, no gene assigned.
- ibuprofen acyl glucuronide [extracellular space] <=> ibuprofen acyl glucuronide [cytosol]. uptake of ibuprofen acyl glucuronide into hepatocytes, no gene assigned. no evidence foudn for this transport reaction.
- H2O [cytosol] + ATP [cytosol] + ibuprofen acyl glucuronide [cytosol] => H+ [cytosol] + ADP [cytosol] + Orthophosphate [cytosol] + ibuprofen acyl glucuronide [extracellular space]. release of iboprofen acyl glucuronides into the portal blood, no gene assigned. PMID 19889793. glucuronides usually exit via ABC transporters located at the basolateral surface of enterocytes. MRP3 has been shown to transport glucuronides for paracetamol. However, for ibuprofen the enzyme is not known.
- Oxygen + H+ + NADPH + ibuprofen-S => H2O + NADP+ + 1-hydroxy S-ibuprofen in the endoplasmic reticulum. oxidation of S-ibuprofen to 1-hydroxy ibuprofen (EC 1.14.13.-), encoded by CYP2C9. PMID 12296989. The urinary excretion of these two latter metabolites (i.e., 2-hydroxy-ibuprofen & carboxy-ibuprofen) together with ibuprofen, both free ; conjugated with glucuronic acid, accounts for between 74 ; 86% of an oral dose following the administration of the racemate to man. Other monir metabolites extracted in urine are 1-hydroxy-ibuprofen ; 3-hydroxyibuprofen.
- Uridine-5'-Diphosphate-Glucuronate + 1-hydroxy S-ibuprofen => Uridine Diphosphate + 1-hydroxy S-ibuprofen-glucuronide in the endoplasmic reticulum. glucuronidation of 1-hydroxy ibuprofen (EC 2.4.1.17), encoded by UGT1A3 or UGT1A9 or UGT2B7. PMID 9515184. The results demonstrate that the stereoselectivity in glucuronidation. S-(+)-Ibuprofen was preferentially conjugated. Following oral administration of ibuprofen, approximately 80% of the dose is recovered in urine as the hydroxy ; carboxy metabolites, respectively, as a mixture of conjugated ; unconjugated forms.
- 1-hydroxy S-ibuprofen-glucuronide [endoplasmic reticulum] <=> 1-hydroxy S-ibuprofen-glucuronide [cytosol]. 1HIBUPGLUitr, no gene assigned.
- 1-hydroxy S-ibuprofen-glucuronide [cytosol] <=> 1-hydroxy S-ibuprofen-glucuronide [extracellular space]. release of 1-hydroxy S-ibuprofen-glucuronide into hepatic vein, no gene assigned. PMID 9515184. In 3 patients with rheumatoid arthritis receiving ibuprofen 600mg  daily for 5 weeks, 44% of the dose was excreted in urine within 24 hours; 8% was excreted as hydroxy buprofen ; 28% as carboxy ibuprofen. In 3 males given an oral dose of ibuprofen 200mg, 25% of the dose was excreted as hydroxy ibuprofen (free ; conjugated), 34% as carboxy ibuprofen (free ; conjugated) ; no unchanged ibuprofen could be detected.
- 1-hydroxy S-ibuprofen [endoplasmic reticulum] <=> 1-hydroxy S-ibuprofen [cytosol]. 1HIBUP Sitr, no gene assigned.
- 1-hydroxy S-ibuprofen [cytosol] <=> 1-hydroxy S-ibuprofen [extracellular space]. release of 1-hydroxy-ibuprofen into hepatic vein, no gene assigned. PMID 9515184. In 3 patients with rheumatoid arthritis receiving ibuprofen 600mg  daily for 5 weeks, 44% of the dose was excreted in urine within 24 hours; 8% was excreted as hydroxy buprofen ; 28% as carboxy ibuprofen. In 3 males given an oral dose of ibuprofen 200mg, 25% of the dose was excreted as hydroxy ibuprofen (free ; conjugated), 34% as carboxy ibuprofen (free ; conjugated) ; no unchanged ibuprofen could be detected.
- Oxygen + H+ + NADPH + ibuprofen-S => H2O + NADP+ + 2-hydroxy-S-ibuprofen in the endoplasmic reticulum. oxidation of S-ibuprofen to 2-hydroxy-ibuprofen in heaptocytes (EC 1.14.13.-, 1.14.14.1), encoded by CYP2C9 or CYP2C8 or CYP3A4 or CYP2C19. PMID 9296349, 12296989, 18787056. oxidation of ibuprofen is the major biochemical transformation. Ibuprofen-S prior to metabolism, inhibits cyclooxygenase, ; hence prostagladin synthase (PMID: 9296349). Administration  of the  individual  enantiomers  has  revealed  that  approximately 60%  of a  dose  of  R-ibuprofen  is  inverted  to  S-ibuprofen  in humans  by  virtue  of  its  capability  to  form  a  coenzyme  A conjugate;  there  is  no  significant  S-  to  R-ibuprofen  inversion.  Conjugation  of  ibuprofen  with  glucuronic acid  exhibits  a  significant degree  of  enantioselectivity  in favor  of  S-ibuprofen  but  
- Uridine-5'-Diphosphate-Glucuronate + 2-hydroxy-S-ibuprofen => Uridine Diphosphate + 2-hydroxy S-ibuprofen-glucuronide in the endoplasmic reticulum. glucuronidation of S-2-hydroxy ibuprofen (EC 2.4.1.17), encoded by UGT1A3 or UGT1A9 or UGT2B7. PMID 9515184. The results demonstrate that the stereoselectivity in glucuronidation. S-(+)-Ibuprofen was preferentially conjugated. Following oral administration of ibuprofen, approximately 80% of the dose is recovered in urine as the hydroxy ; carboxy metabolites, respectively, as a mixture of conjugated ; unconjugated forms.
- 2-hydroxy S-ibuprofen-glucuronide [endoplasmic reticulum] <=> 2-hydroxy S-ibuprofen-glucuronide [cytosol]. 2HIBUPGLUC Sitr, no gene assigned.
- 2-hydroxy S-ibuprofen-glucuronide [cytosol] <=> 2-hydroxy S-ibuprofen-glucuronide [extracellular space]. release of 2-hydroxy S-ibuprofen-glucuronide into hepatic vein, no gene assigned. PMID 9515184. In 3 patients with rheumatoid arthritis receiving ibuprofen 600mg  daily for 5 weeks, 44% of the dose was excreted in urine within 24 hours; 8% was excreted as hydroxy buprofen ; 28% as carboxy ibuprofen. In 3 males given an oral dose of ibuprofen 200mg, 25% of the dose was excreted as hydroxy ibuprofen (free ; conjugated), 34% as carboxy ibuprofen (free ; conjugated) ; no unchanged ibuprofen could be detected.
- 2-hydroxy-S-ibuprofen [endoplasmic reticulum] <=> 2-hydroxy-S-ibuprofen [cytosol]. 2HIBUP Sitr, no gene assigned.
- 2-hydroxy-S-ibuprofen [cytosol] <=> 2-hydroxy-S-ibuprofen [extracellular space]. release of S-2-hydroxy-ibuprofen into hepatic vein, no gene assigned. PMID 9515184. In 3 patients with rheumatoid arthritis receiving ibuprofen 600mg  daily for 5 weeks, 44% of the dose was excreted in urine within 24 hours; 8% was excreted as hydroxy buprofen ; 28% as carboxy ibuprofen. In 3 males given an oral dose of ibuprofen 200mg, 25% of the dose was excreted as hydroxy ibuprofen (free ; conjugated), 34% as carboxy ibuprofen (free ; conjugated) ; no unchanged ibuprofen could be detected.
- Oxygen + H+ + NADPH + ibuprofen-S => H2O + NADP+ + 3-hydroxy S-ibuprofen in the endoplasmic reticulum. oxidation of S-ibuprofen to 3-hydroxy-ibuprofen in heaptocytes (EC 1.14.13.-, 1.14.14.1), encoded by CYP2C9 or CYP2C8 or CYP3A4 or CYP2C19. PMID 9296349, 18787056. Taken  together  these  data suggest  that  the  3-hydroxylations  of  ibuprofen  are  almost exclusively  CYP2C9  mediated,  whereas  the  2-hydroxylations  depend  on  other  CYPs,  such  as  CYP2C8.  This conclusion  is  consistent  with  the  high  correlation  between the  3-hydroxylations  but  not  between  the  3-  ;  2- hydroxylations. Collectively, the P450 reaction phenotype data described herein indicated that the respective contributions of  CYP2C9, CYP2C8, CYP3A4 ; CYP2C19 in HLM are ~80%, ~14%, 11%, ; ~5% (3-hydroxylation of (S)-(+)-IBU) (PMID: 18787056).